Citric acid cycle in Escherichia coli KTE237
Subsystem of AGORA2 Escherichia coli KTE237, a genome-scale metabolic model of Escherichia coli KTE237, version 2.01. It holds 26 reactions and 40 genes.

reaction | equation | compartment | EC | gene rule | PMID
ACONTa: aconitase (half-reaction A, Citrate hydro-lyase) | Citrate <-> cis-Aconitate + Water | cytosol | 4.2.1.3 | A199_RS23135 or (A199_RS16635 and (WP_001551011.1 or A199_RS16635)) | -
ACONTb: aconitase (half-reaction B, Isocitrate hydro-lyase) | cis-Aconitate + Water <-> Isocitrate | cytosol | 4.2.1.3 | A199_RS23135 or (A199_RS16635 and (WP_001551011.1 or A199_RS16635)) | -
ICDHxi: isocitrate dehydrogenase NAD irreversible | Isocitrate + Nicotinamide adenine dinucleotide -> 2-Oxoglutarate + Carbon dioxide + Nicotinamide adenine dinucleotide - reduced | cytosol | - | - | -
r0163c: 2-oxoglutarate dehydrogenase | 2-Oxoglutarate + proton + Thiamine diphosphate -> 3-Carboxy-1-hydroxypropyl-ThPP + Carbon dioxide | cytosol | 1.2.4.2 | 1181781.3.320_13.peg or 1181781.3.922_11.peg or 1181781.3.923_12.peg | -
3CARLPDH: 3-Carboxy-1-hydroxypropyl-ThPP:lipoamide | 3-Carboxy-1-hydroxypropyl-ThPP + lipoamide <-> S-Succinyldihydrolipoamide + Thiamine diphosphate | cytosol | 1.2.4.2 | 1181781.3.320_13.peg or 1181781.3.922_11.peg or 1181781.3.923_12.peg | -
ICDHy: Isocitrate Dehydrogenase (NADP) | Isocitrate + Nicotinamide adenine dinucleotide phosphate -> 2-Oxoglutarate + Carbon dioxide + Nicotinamide adenine dinucleotide phosphate - reduced | cytosol | 1.1.1.42 | 1181781.3.1579_7.peg | -
ICL: Isocitrate lyase | Isocitrate -> glyoxylate + Succinate | cytosol | 4.1.3.1 | 1181781.3.4979_41.peg | -
SUCD1i: succinate dehydrogenase | Flavin adenine dinucleotide oxidized + Succinate -> Flavin adenine dinucleotide reduced + Fumarate | cytosol | - | - | -
FRD2: fumarate reductase | Fumarate + Menaquinol 8 -> Menaquinone 8 + Succinate | cytosol | 1.3.99.1 | 1181781.3.5129_26.peg or 1181781.3.5130_24.peg or 1181781.3.920_22.peg | -
MDH3: Malate dehydrogenase (menaquinone 8 as acceptor) | L-malate + Menaquinone 8 -> Menaquinol 8 + Oxaloacetate | cytosol | 1.1.5.4 | 1181781.3.2856_40.peg | -
MDH: Malate Dehydrogenase | L-malate + Nicotinamide adenine dinucleotide <-> proton + Nicotinamide adenine dinucleotide - reduced + Oxaloacetate | cytosol | 1.1.1.299, 1.1.1.37 | 1181781.3.1172_38.peg or 1181781.3.4062_38.peg | -
OAACLi: ITP oxaloacetate carboxy lyase adding ITP phosphoenolpyruvate forming, irreversible | ITP(3-) + Oxaloacetate -> Carbon dioxide + IDP(3-) + Phosphoenolpyruvate | cytosol | - | A199_RS03680 | -
OAASr: Oxaloacetate synthase, reversible | Citrate + Coenzyme A + proton <-> Acetyl-CoA + Water + Oxaloacetate | cytosol | 2.3.3.1, 2.3.3.3, 4.1.3.7 | 1181781.3.916.peg | -
PPCK: phosphoenolpyruvate carboxykinase | ATP + Oxaloacetate -> ADP + Carbon dioxide + Phosphoenolpyruvate | cytosol | 4.1.1.49 | A199_RS04960 | -
SUCDimq: succinate dehydrogenase (irreversible) (menaquinone8) | Menaquinone 8 + Succinate -> Fumarate + Menaquinol 8 | cytosol | - | 1181781.3.918_29.peg or 1181781.3.919_33.peg | -
FRD3: fumarate reductase | 2-Demethylmenaquinol 8 + Fumarate -> 2-Demethylmenaquinone 8 + Succinate | cytosol | 1.3.99.1 | 1181781.3.5129_26.peg or 1181781.3.5130_24.peg or 1181781.3.920_22.peg | -
SUCDi: succinate dehydrogenase (irreversible) | Ubiquinone-8 + Succinate -> Fumarate + Ubiquinol-8 | cytosol | 1.3.5.2 | 1181781.3.918_29.peg or 1181781.3.919_33.peg | -
FRD7: fumarate reductase | Fumarate + Ubiquinol-8 -> Ubiquinone-8 + Succinate | cytosol | 1.3.99.1 | - | -
SUCOAS: succinyl-CoA synthetase (ADP-forming) | ATP + Coenzyme A + Succinate <-> ADP + hydrogenphosphate + Succinyl-CoA | cytosol | 6.2.1.5 | 1181781.3.924_21.peg or 1181781.3.925_20.peg | -
r0556ci: succinyl-CoA:enzyme N6-(dihydrolipoyl)lysine S-succinyltransferase, irreversible | dihydrolipoamide + Succinyl-CoA -> S-Succinyldihydrolipoamide + Coenzyme A | cytosol | - | 1181781.3.320_13.peg or 1181781.3.922_11.peg or 1181781.3.923_12.peg | -
FUM: Fumarase | Fumarate + Water <-> L-malate | cytosol | 4.2.1.2 | 1181781.3.2094_36.peg or 1181781.3.2095_34.peg or 1181781.3.5096_35.peg or 1181781.3.5114_36.peg or 1181781.3.929_37.peg | -
MALFADOi: (S)-Malate:FAD oxidoreductase, irreversible | Flavin adenine dinucleotide oxidized + L-malate -> Flavin adenine dinucleotide reduced + Oxaloacetate | cytosol | - | A199_RS11280 or WP_000758076.1 | -
MDH2: Malate dehydrogenase (ubiquinone 8 as acceptor) | L-malate + Ubiquinone-8 -> Oxaloacetate + Ubiquinol-8 | cytosol | 1.1.5.4 | 1181781.3.2856_40.peg | -
ME1: malic enzyme (NAD) | L-malate + Nicotinamide adenine dinucleotide -> Carbon dioxide + Nicotinamide adenine dinucleotide - reduced + Pyruvate | cytosol | 1.1.1.38 | A199_RS15500 or WP_000433471.1 | -
CITL: Citrate Lyase | Citrate -> Acetate + Oxaloacetate | cytosol | 4.1.3.6 | A199_RS20800 or A199_RS20805 or A199_RS20795 | -
SUCD4: succinate dehyrdogenase | Flavin adenine dinucleotide reduced + Ubiquinone-8 <-> Flavin adenine dinucleotide oxidized + Ubiquinol-8 | cytosol | 1.3.99.1 | ((WP_001550820.1 or A199_RS20370 or A199_RS00615) and (A199_RS20365 or A199_RS00620)) or A199_RS20380 or A199_RS20375 | -

Genes: 1181781.3.320_13.peg, 1181781.3.922_11.peg, 1181781.3.923_12.peg, A199_RS23135, A199_RS16635, WP_001551011.1, A199_RS20800, A199_RS20805, A199_RS20795, 1181781.3.5129_26.peg, 1181781.3.5130_24.peg, 1181781.3.920_22.peg, 1181781.3.2094_36.peg, 1181781.3.2095_34.peg, 1181781.3.5096_35.peg, 1181781.3.5114_36.peg, 1181781.3.929_37.peg, 1181781.3.1579_7.peg, 1181781.3.4979_41.peg, A199_RS11280, WP_000758076.1, 1181781.3.1172_38.peg, 1181781.3.4062_38.peg, 1181781.3.2856_40.peg, A199_RS15500, WP_000433471.1, A199_RS03680, 1181781.3.916.peg, A199_RS04960, WP_001550820.1, A199_RS20370, A199_RS00615, A199_RS20365, A199_RS00620, A199_RS20380, A199_RS20375, 1181781.3.918_29.peg, 1181781.3.919_33.peg, 1181781.3.924_21.peg, 1181781.3.925_20.peg